# Carbon metabolism - Mycobacterium tuberculosis Erdman = ATCC 35801
KEGG pathway mtn01200
Organism: Mycobacterium tuberculosis Erdman = ATCC 35801 (Prokaryotes > Bacteria > Actinomycetota > Mycobacterium)
Genes are placed on KEGG's reference pathway by orthology. The organism may not use every step.
Class: Pathway map

Carbon metabolism is the most basic aspect of life. This map presents an overall view of central carbon metabolism, where the number of carbons is shown for each compound denoted by a circle, excluding a cofactor (CoA, CoM, THF, or THMPT) that is replaced by an asterisk. The map contains carbon utilization pathways of glycolysis (map00010), pentose phosphate pathway (map00030), and citrate cycle (map00020), and six known carbon fixation pathways (map00710 and map00720) as well as some pathways of methane metabolism (map00680). The six carbon fixation pathways are: (1) reductive pentose phosphate cycle (Calvin cycle) in plants and cyanobacteria that perform oxygenic photosynthesis, (2) reductive citrate cycle in photosynthetic green sulfur bacteria and some chemolithoautotrophs, (3) 3-hydroxypropionate bi-cycle in photosynthetic green nonsulfur bacteria, two variants of 4-hydroxybutyrate pathways in Crenarchaeota called (4) hydroxypropionate-hydroxybutyrate cycle and (5) dicarboxylate-hydroxybutyrate cycle, and (6) reductive acetyl-CoA pathway in methanogenic bacteria.

Pentose phosphate pathway (Pentose phosphate cycle) (module M00004, complete in this genome)
1) beta-D-Glucose 6-phosphate => D-Glucono-1,5-lactone 6-phosphate. beta-D-Glucose 6-phosphate + NADP+ <=> D-Glucono-1,5-lactone 6-phosphate + NADPH + H+ (R02736, EC 1.1.1.363, 1.1.1.49). Catalysed by glucose-6-phosphate 1-dehydrogenase: zwf1 (ERDMAN_1255), zwf2 (ERDMAN_1609). Alternatively: beta-D-Glucose 6-phosphate + NAD+ <=> D-Glucono-1,5-lactone 6-phosphate + NADH + H+ (R10907, EC 1.1.1.363). Catalysed by glucose-6-phosphate 1-dehydrogenase: zwf1, zwf2.
2) D-Glucono-1,5-lactone 6-phosphate => 6-Phospho-D-gluconate. D-Glucono-1,5-lactone 6-phosphate + H2O <=> 6-Phospho-D-gluconate (R02035, EC 3.1.1.31). Catalysed by 6-phosphogluconolactonase: devB (ERDMAN_1607).
3) 6-Phospho-D-gluconate => D-Ribulose 5-phosphate. 6-Phospho-D-gluconate + NADP+ <=> D-Ribulose 5-phosphate + CO2 + NADPH + H+ (R01528, EC 1.1.1.44). Catalysed by 6-phosphogluconate dehydrogenase: gnd2 (ERDMAN_1256), gnd1 (ERDMAN_2033). Alternatively: 6-Phospho-D-gluconate + NAD+ <=> D-Ribulose 5-phosphate + CO2 + NADH + H+ (R10221, EC 1.1.1.343). Catalysed by 6-phosphogluconate dehydrogenase: gnd2, gnd1.
4) D-Ribulose 5-phosphate <=> D-Xylulose 5-phosphate (R01529, EC 5.1.3.1). Catalysed by ribulose-phosphate 3-epimerase: rpe (ERDMAN_1567).
5) From the product of step 3: D-Ribulose 5-phosphate <=> D-Ribose 5-phosphate. D-Ribose 5-phosphate <=> D-Ribulose 5-phosphate (R01056, EC 5.3.1.6). Catalysed by ribose 5-phosphate isomerase B: ERDMAN_2713.
6) D-Ribose 5-phosphate + D-Xylulose 5-phosphate <=> Sedoheptulose 7-phosphate + D-Glyceraldehyde 3-phosphate. Sedoheptulose 7-phosphate + D-Glyceraldehyde 3-phosphate <=> D-Ribose 5-phosphate + D-Xylulose 5-phosphate (R01641, EC 2.2.1.1). Catalysed by transketolase: tkt (ERDMAN_1612).
7) Sedoheptulose 7-phosphate + D-Glyceraldehyde 3-phosphate <=> D-Erythrose 4-phosphate + D-Fructose 6-phosphate (R08575, EC 2.2.1.2). Catalysed by transaldolase: tal (ERDMAN_1610).
8) D-Erythrose 4-phosphate + D-Xylulose 5-phosphate <=> D-Fructose 6-phosphate + D-Glyceraldehyde 3-phosphate. D-Fructose 6-phosphate + D-Glyceraldehyde 3-phosphate <=> D-Erythrose 4-phosphate + D-Xylulose 5-phosphate (R01067, EC 2.2.1.1). Catalysed by transketolase: tkt.
9) D-Fructose 6-phosphate <=> alpha-D-Glucose 6-phosphate. alpha-D-Glucose 6-phosphate <=> D-Fructose 6-phosphate (R13199, EC 5.3.1.9). Catalysed by glucose-6-phosphate isomerase: pgi (ERDMAN_1047).
10) alpha-D-Glucose 6-phosphate <=> beta-D-Glucose 6-phosphate (R02739, EC 5.3.1.9). Catalysed by glucose-6-phosphate isomerase: pgi.

Glycolysis (Embden-Meyerhof pathway), glucose => pyruvate (module M00001, complete in this genome)
1) alpha-D-Glucose => alpha-D-Glucose 6-phosphate. ATP + alpha-D-Glucose <=> ADP + alpha-D-Glucose 6-phosphate (R01786, EC 2.7.1.2). Catalysed by glucokinase: ERDMAN_0719. Alternatively: Polyphosphate + alpha-D-Glucose <=> Polyphosphate + alpha-D-Glucose 6-phosphate (R02189, EC 2.7.1.63). Catalysed by polyphosphate glucokinase: ppgK (ERDMAN_2965).
2) alpha-D-Glucose 6-phosphate <=> D-Fructose 6-phosphate. Reaction R13199 (pgi), as in step 9 of module M00004.
3) D-Fructose 6-phosphate => D-Fructose 1,6-bisphosphate. ATP + D-Fructose 6-phosphate <=> ADP + D-Fructose 1,6-bisphosphate (R00756, EC 2.7.1.11). Catalysed by 6-phosphofructokinase 2: pfkB (ERDMAN_2241); ATP-dependent phosphofructokinase / diphosphate-dependent phosphofructokinase: pfkA (ERDMAN_3299).
4) D-Fructose 1,6-bisphosphate <=> Glycerone phosphate + D-Glyceraldehyde 3-phosphate (R01068, EC 4.1.2.13). Catalysed by fructose-bisphosphate aldolase, class II: fba (ERDMAN_0403).
5) Glycerone phosphate <=> D-Glyceraldehyde 3-phosphate. D-Glyceraldehyde 3-phosphate <=> Glycerone phosphate (R01015, EC 5.3.1.1). Catalysed by triosephosphate isomerase (TIM): tpiA (ERDMAN_1596).
6) D-Glyceraldehyde 3-phosphate <=> 3-Phospho-D-glyceroyl phosphate. D-Glyceraldehyde 3-phosphate + Orthophosphate + NAD+ <=> 3-Phospho-D-glyceroyl phosphate + NADH + H+ (R01061, EC 1.2.1.12). Catalysed by glyceraldehyde 3-phosphate dehydrogenase (phosphorylating): gap (ERDMAN_1594).
7) 3-Phospho-D-glyceroyl phosphate <=> 3-Phospho-D-glycerate. ATP + 3-Phospho-D-glycerate <=> ADP + 3-Phospho-D-glyceroyl phosphate (R01512, EC 2.7.2.3). Catalysed by phosphoglycerate kinase: pgk (ERDMAN_1595).
8) 3-Phospho-D-glycerate <=> 2-Phospho-D-glycerate. 2-Phospho-D-glycerate <=> 3-Phospho-D-glycerate (R01518, EC 5.4.2.11). Catalysed by 2,3-bisphosphoglycerate-dependent phosphoglycerate mutase: gpm1 (ERDMAN_0535).
9) 2-Phospho-D-glycerate <=> Phosphoenolpyruvate. 2-Phospho-D-glycerate <=> Phosphoenolpyruvate + H2O (R00658, EC 4.2.1.11). Catalysed by enolase 1/2/3: eno (ERDMAN_1139).
10) Phosphoenolpyruvate => Pyruvate. ATP + Pyruvate <=> ADP + Phosphoenolpyruvate (R00200, EC 2.7.1.40). Catalysed by pyruvate kinase: pykA (ERDMAN_1778).

Citrate cycle (TCA cycle, Krebs cycle) (module M00009, complete in this genome)
1) Acetyl-CoA + Oxaloacetate <=> Citrate. Citrate + CoA <=> Acetyl-CoA + H2O + Oxaloacetate (R00351, EC 2.3.3.1, 2.3.3.5). Catalysed by citrate synthase: citA (ERDMAN_0984), gltA (ERDMAN_0991), gltA1 (ERDMAN_1267).
2) Citrate => Isocitrate. Citrate <=> cis-Aconitate + H2O (R01325, EC 4.2.1.3). Catalysed by aconitate hydratase: acn (ERDMAN_1643). Then: Isocitrate <=> cis-Aconitate + H2O (R01900, EC 4.2.1.3). Catalysed by aconitate hydratase: acn. Alternatively: Citrate <=> Isocitrate (R01324, EC 4.2.1.3). Catalysed by aconitate hydratase: acn.
3) Isocitrate => 2-Oxoglutarate. Isocitrate + NADP+ <=> Oxalosuccinate + NADPH + H+ (R01899, EC 1.1.1.42). Catalysed by isocitrate dehydrogenase: icd2 (ERDMAN_0079), icd1 (ERDMAN_3656). Then: Oxalosuccinate <=> 2-Oxoglutarate + CO2 (R00268, EC 1.1.1.42). Catalysed by isocitrate dehydrogenase: icd2, icd1. Alternatively: Isocitrate + NADP+ <=> 2-Oxoglutarate + CO2 + NADPH + H+ (R00267, EC 1.1.1.42). Catalysed by isocitrate dehydrogenase: icd2, icd1.
4) 2-Oxoglutarate + Enzyme N6-(lipoyl)lysine => [Dihydrolipoyllysine-residue succinyltransferase] S-succinyldihydrolipoyllysine. 2-Oxoglutarate + Thiamin diphosphate <=> 3-Carboxy-1-hydroxypropyl-ThPP + CO2 (R00621, EC 1.2.4.2). Catalysed by multifunctional 2-oxoglutarate metabolism enzyme: kgd (ERDMAN_1394). Then: 3-Carboxy-1-hydroxypropyl-ThPP + Enzyme N6-(lipoyl)lysine <=> [Dihydrolipoyllysine-residue succinyltransferase] S-succinyldihydrolipoyllysine + Thiamin diphosphate (R03316, EC 1.2.4.2). Catalysed by multifunctional 2-oxoglutarate metabolism enzyme: kgd. Alternatively: 2-Oxoglutarate + Enzyme N6-(lipoyl)lysine <=> [Dihydrolipoyllysine-residue succinyltransferase] S-succinyldihydrolipoyllysine + CO2 (R01700, EC 1.2.4.2). Catalysed by multifunctional 2-oxoglutarate metabolism enzyme: kgd.
5) [Dihydrolipoyllysine-residue succinyltransferase] S-succinyldihydrolipoyllysine => Succinyl-CoA + Enzyme N6-(dihydrolipoyl)lysine. Succinyl-CoA + Enzyme N6-(dihydrolipoyl)lysine <=> CoA + [Dihydrolipoyllysine-residue succinyltransferase] S-succinyldihydrolipoyllysine (R02570, EC 2.3.1.61). Catalysed by multifunctional 2-oxoglutarate metabolism enzyme: kgd.
6) Enzyme N6-(dihydrolipoyl)lysine => Enzyme N6-(lipoyl)lysine. Enzyme N6-(dihydrolipoyl)lysine + NAD+ <=> Enzyme N6-(lipoyl)lysine + NADH + H+ (R07618, EC 1.8.1.4). Catalysed by dihydrolipoyl dehydrogenase: lpd (ERDMAN_0507).
  Alternative to steps 4-5: 2-Oxoglutarate <=> Succinyl-CoA. 2 Reduced ferredoxin + Succinyl-CoA + CO2 + 2 H+ <=> 2 Oxidized ferredoxin + 2-Oxoglutarate + CoA (R01197, EC 1.2.7.11, 1.2.7.3). Catalysed by 2-oxoglutarate/2-oxoacid ferredoxin oxidoreductase subunit alpha: ERDMAN_2701; 2-oxoglutarate/2-oxoacid ferredoxin oxidoreductase subunit beta: ERDMAN_2700.
7) Succinyl-CoA <=> Succinate. ATP + Succinate + CoA <=> ADP + Orthophosphate + Succinyl-CoA (R00405, EC 6.2.1.5). Catalysed by succinyl-CoA synthetase alpha subunit: sucD (ERDMAN_1054); succinyl-CoA synthetase beta subunit: sucC (ERDMAN_1053).
8) Succinate <=> Fumarate. Quinone + Succinate <=> Hydroquinone + Fumarate (R02164, EC 1.3.5.1). Catalysed by succinate dehydrogenase flavoprotein subunit: sdhA (ERDMAN_0277), sdhA (ERDMAN_3636); succinate dehydrogenase iron-sulfur subunit: ERDMAN_0276, sdhB (ERDMAN_3637); succinate dehydrogenase cytochrome b subunit: sdhC (ERDMAN_3634); succinate dehydrogenase membrane anchor subunit: sdhD (ERDMAN_3635); succinate dehydrogenase flavoprotein subunit: frdA (ERDMAN_1728); succinate dehydrogenase iron-sulfur subunit: frdB (ERDMAN_1729); succinate dehydrogenase subunit C: frdC (ERDMAN_1730); succinate dehydrogenase subunit D: frdD (ERDMAN_1731).
9) Fumarate <=> (S)-Malate. (S)-Malate <=> Fumarate + H2O (R01082, EC 4.2.1.2). Catalysed by fumarate hydratase, class II: fumC (ERDMAN_1230).
10) (S)-Malate => Oxaloacetate. (S)-Malate + NAD+ <=> Oxaloacetate + NADH + H+ (R00342, EC 1.1.1.37). Catalysed by malate dehydrogenase: mdh (ERDMAN_1386). Alternatively: (S)-Malate + Quinone <=> Oxaloacetate + Hydroquinone (R00361, EC 1.1.5.4). Catalysed by malate dehydrogenase (quinone): mqo (ERDMAN_3127).

Methylcitrate cycle (module M00982, complete in this genome)
1) Oxaloacetate + Propanoyl-CoA <=> 2-Methylcitrate. 2-Methylcitrate + CoA <=> Propanoyl-CoA + Oxaloacetate + H2O (R00931, EC 2.3.3.5). Catalysed by 2-methylcitrate synthase: gltA1.
2) 2-Methylcitrate => 2-Methyl-trans-aconitate. Reaction R11263. No gene is listed for this step.
3) 2-Methyl-trans-aconitate => (Z)-But-2-ene-1,2,3-tricarboxylate. Reaction R11264. No gene is listed for this step.
  Alternative to steps 2-3: 2-Methylcitrate => (Z)-But-2-ene-1,2,3-tricarboxylate. 2-Methylcitrate <=> (Z)-But-2-ene-1,2,3-tricarboxylate + H2O (R04424, EC 4.2.1.79). Catalysed by 2-methylcitrate dehydratase: ERDMAN_1266.
4) (Z)-But-2-ene-1,2,3-tricarboxylate <=> (2S,3R)-3-Hydroxybutane-1,2,3-tricarboxylate. (2S,3R)-3-Hydroxybutane-1,2,3-tricarboxylate <=> (Z)-But-2-ene-1,2,3-tricarboxylate + H2O (R04425, EC 4.2.1.99). Catalysed by aconitate hydratase A / 2-methylisocitrate dehydratase: acn.
5) (2S,3R)-3-Hydroxybutane-1,2,3-tricarboxylate <=> Succinate. (2S,3R)-3-Hydroxybutane-1,2,3-tricarboxylate <=> Pyruvate + Succinate (R00409, EC 4.1.3.30). Catalysed by isocitrate/methylisocitrate lyase: icl (ERDMAN_0512), aceAb (ERDMAN_2108).
6) Succinate <=> Fumarate. Reaction R02164 (sdhA, ERDMAN_0276, sdhB, sdhC, sdhD, frdA, frdB, frdC, frdD), as in step 8 of module M00009.
7) Fumarate <=> (S)-Malate. Reaction R01082 (fumC), as in step 9 of module M00009.
8) (S)-Malate => Oxaloacetate. Reaction R00342 (mdh), as in step 10 of module M00009. Alternatively: Reaction R00361 (mqo), as in step 10 of module M00009.

Glyoxylate cycle (module M00012, complete in this genome)
1) Acetyl-CoA + Oxaloacetate <=> Citrate. Reaction R00351 (citA, gltA, gltA1), as in step 1 of module M00009.
2) Citrate => cis-Aconitate. Reaction R01325 (acn), as in step 2 of module M00009.
3) cis-Aconitate => Isocitrate. Reaction R01900 (acn), as in step 2 of module M00009.
4) Isocitrate => Glyoxylate. Isocitrate <=> Succinate + Glyoxylate (R00479, EC 4.1.3.1). Catalysed by isocitrate/methylisocitrate lyase: icl, aceAb.
5) Acetyl-CoA + Glyoxylate <=> (S)-Malate. (S)-Malate + CoA <=> Acetyl-CoA + H2O + Glyoxylate (R00472, EC 2.3.3.9). Catalysed by malate synthase: glcB (ERDMAN_2026).
6) (S)-Malate <=> Oxaloacetate. Reaction R00342 (mdh), as in step 10 of module M00009.

Glycine cleavage system (module M00621, complete in this genome)
1) Glycine + Lipoylprotein <=> [Protein]-S8-aminomethyldihydrolipoyllysine + CO2 (R03425, EC 1.4.4.2). Catalysed by glycine cleavage system P protein (glycine dehydrogenase): gcvB (ERDMAN_2021).
2) [Protein]-S8-aminomethyldihydrolipoyllysine + Tetrahydrofolate <=> Dihydrolipoylprotein + 5,10-Methylenetetrahydrofolate + Ammonia (R04125, EC 2.1.2.10). Catalysed by glycine cleavage system T protein (aminomethyltransferase): gcvT (ERDMAN_2429).
3) Dihydrolipoylprotein => Lipoylprotein. Dihydrolipoylprotein + NAD+ <=> Lipoylprotein + NADH + H+ (R03815, EC 1.8.1.4). Catalysed by dihydrolipoyl dehydrogenase: lpd.
4) From the substrate of step 2: Glycine + Tetrahydrofolate => Ammonia + 5,10-Methylenetetrahydrofolate. Glycine + Tetrahydrofolate + NAD+ <=> 5,10-Methylenetetrahydrofolate + Ammonia + CO2 + NADH + H+ (R01221, EC 1.4.1.27). Catalysed by glycine cleavage system P protein (glycine dehydrogenase): gcvB; dihydrolipoyl dehydrogenase: lpd; glycine cleavage system T protein (aminomethyltransferase): gcvT; glycine cleavage system H protein: gcvH (ERDMAN_2016).

Serine biosynthesis, glycerate-3P => serine (module M00020, complete in this genome)
1) 3-Phospho-D-glycerate => 3-Phosphonooxypyruvate. 3-Phospho-D-glycerate + NAD+ <=> 3-Phosphonooxypyruvate + NADH + H+ (R01513, EC 1.1.1.95). Catalysed by D-3-phosphoglycerate dehydrogenase / 2-oxoglutarate reductase: serA2 (ERDMAN_0801), serA1 (ERDMAN_3283).
2) 3-Phosphonooxypyruvate => O-Phospho-L-serine. O-Phospho-L-serine + 2-Oxoglutarate <=> 3-Phosphonooxypyruvate + L-Glutamate (R04173, EC 2.6.1.52). Catalysed by phosphoserine aminotransferase: serC (ERDMAN_0977).
3) O-Phospho-L-serine => L-Serine. O-Phospho-L-serine + H2O <=> L-Serine + Orthophosphate (R00582, EC 3.1.3.3). Catalysed by phosphoserine phosphatase: serB2 (ERDMAN_3329).

Propanoyl-CoA metabolism, propanoyl-CoA => succinyl-CoA (module M00741, complete in this genome)
1) Propanoyl-CoA => (S)-Methylmalonyl-CoA. ATP + Propanoyl-CoA + HCO3- <=> ADP + Orthophosphate + (S)-Methylmalonyl-CoA (R01859, EC 6.4.1.3). Catalysed by acetyl-CoA/propionyl-CoA/long-chain acyl-CoA carboxylase, biotin carboxylase, biotin carboxyl carrier protein: accA3 (ERDMAN_3601); acetyl-CoA/propionyl-CoA carboxylase carboxyl transferase subunit: accD6 (ERDMAN_2472); propionyl-CoA/long-chain acyl-CoA carboxylase carboxyl transferase subunit: accD5 (ERDMAN_3596); acyl-CoA carboxylase epsilon subunit: ERDMAN_3597.
2) (S)-Methylmalonyl-CoA => (R)-Methylmalonyl-CoA. (R)-Methylmalonyl-CoA <=> (S)-Methylmalonyl-CoA (R02765, EC 5.1.99.1). Catalysed by methylmalonyl-CoA/ethylmalonyl-CoA epimerase: ERDMAN_1481.
3) (R)-Methylmalonyl-CoA <=> Succinyl-CoA (R00833, EC 5.4.99.2). Catalysed by methylmalonyl-CoA mutase: mutA (ERDMAN_1662), mutB (ERDMAN_1663).

Cysteine biosynthesis, serine => cysteine (module M00021, complete in this genome)
1) L-Serine => O-Acetyl-L-serine. L-Serine + Acetyl-CoA <=> O-Acetyl-L-serine + CoA (R00586, EC 2.3.1.30). Catalysed by serine O-acetyltransferase: cysE (ERDMAN_2561).
2) O-Acetyl-L-serine + Hydrogen sulfide => L-Cysteine. O-Acetyl-L-serine + Hydrogen sulfide <=> L-Cysteine + Acetate (R00897, EC 2.5.1.47). Catalysed by cysteine synthase: cysK1 (ERDMAN_2560), ERDMAN_4034.

Phosphate acetyltransferase-acetate kinase pathway, acetyl-CoA => acetate (module M00579, complete in this genome)
1) Acetyl-CoA <=> Acetyl phosphate. Acetyl-CoA + Orthophosphate <=> CoA + Acetyl phosphate (R00230, EC 2.3.1.8). Catalysed by phosphate acetyltransferase: pta (ERDMAN_0450).
2) Acetyl phosphate <=> Acetate. ATP + Acetate <=> ADP + Acetyl phosphate (R00315, EC 2.7.2.1). Catalysed by acetate kinase: ackA (ERDMAN_0451).

Reductive pentose phosphate cycle (Calvin cycle) (module M00165, partly present)
1) CO2 + D-Ribulose 1,5-bisphosphate => 3-Phospho-D-glycerate. Reaction R00024. No gene is listed for this step.
2) 3-Phospho-D-glycerate <=> 3-Phospho-D-glyceroyl phosphate. Reaction R01512 (pgk), as in step 7 of module M00001.
3) 3-Phospho-D-glyceroyl phosphate <=> D-Glyceraldehyde 3-phosphate. Reaction R01061 (gap), as in step 6 of module M00001.
4) D-Glyceraldehyde 3-phosphate <=> Glycerone phosphate. Reaction R01015 (tpiA), as in step 5 of module M00001.
5) D-Glyceraldehyde 3-phosphate + Glycerone phosphate <=> D-Fructose 1,6-bisphosphate. Reaction R01068 (fba), as in step 4 of module M00001.
6) D-Fructose 1,6-bisphosphate => D-Fructose 6-phosphate. D-Fructose 1,6-bisphosphate + H2O <=> D-Fructose 6-phosphate + Orthophosphate (R00762, EC 3.1.3.11). Catalysed by fructose-1,6-bisphosphatase II: glpX (ERDMAN_1231).
7) D-Fructose 6-phosphate + D-Glyceraldehyde 3-phosphate <=> D-Erythrose 4-phosphate + D-Xylulose 5-phosphate. Reaction R01067 (tkt), as in step 8 of module M00004.
8) D-Erythrose 4-phosphate + Glycerone phosphate => Sedoheptulose 1,7-bisphosphate. Sedoheptulose 1,7-bisphosphate <=> Glycerone phosphate + D-Erythrose 4-phosphate (R01829, EC 4.1.2.13). Catalysed by fructose-bisphosphate aldolase, class II: fba.
9) From the product of step 7: D-Erythrose 4-phosphate + D-Fructose 6-phosphate <=> Sedoheptulose 7-phosphate + D-Glyceraldehyde 3-phosphate. Reaction R08575 (tal), as in step 7 of module M00004.
10) From the product of step 8: Sedoheptulose 1,7-bisphosphate => Sedoheptulose 7-phosphate. Reaction R01845. No gene is listed for this step.
11) Sedoheptulose 7-phosphate + D-Glyceraldehyde 3-phosphate <=> D-Ribose 5-phosphate + D-Xylulose 5-phosphate. Reaction R01641 (tkt), as in step 6 of module M00004.
12) D-Ribose 5-phosphate <=> D-Ribulose 5-phosphate. Reaction R01056 (ERDMAN_2713), as in step 5 of module M00004.
13) From the product of step 11: D-Xylulose 5-phosphate <=> D-Ribulose 5-phosphate. Reaction R01529 (rpe), as in step 4 of module M00004.
14) D-Ribulose 5-phosphate => D-Ribulose 1,5-bisphosphate. Reaction R01523. No gene is listed for this step.

Reductive citrate cycle (Arnon-Buchanan cycle) (module M00173, partly present)
1) Acetyl-CoA <=> Pyruvate. 2 Reduced ferredoxin + Acetyl-CoA + CO2 + 2 H+ <=> 2 Oxidized ferredoxin + Pyruvate + CoA (R01196, EC 1.2.7.11). Catalysed by 2-oxoglutarate/2-oxoacid ferredoxin oxidoreductase subunit alpha: ERDMAN_2701; 2-oxoglutarate/2-oxoacid ferredoxin oxidoreductase subunit beta: ERDMAN_2700.
2) Pyruvate => Phosphoenolpyruvate. ATP + Pyruvate + Orthophosphate <=> AMP + Phosphoenolpyruvate + Diphosphate (R00206, EC 2.7.9.1). Catalysed by pyruvate, orthophosphate dikinase: ppdK (ERDMAN_1262).
3) Phosphoenolpyruvate => Oxaloacetate. Reaction R00345. No gene is listed for this step.
  Alternative to steps 2-3: Pyruvate => Oxaloacetate. ATP + Pyruvate + HCO3- <=> ADP + Orthophosphate + Oxaloacetate (R00344, EC 6.4.1.1). Catalysed by pyruvate carboxylase: pca (ERDMAN_3251).
4) Oxaloacetate <=> (S)-Malate. Reaction R00342 (mdh), as in step 10 of module M00009.
5) (S)-Malate <=> Fumarate. Reaction R01082 (fumC), as in step 9 of module M00009.
6) Fumarate <=> Succinate. Reaction R02164 (sdhA, ERDMAN_0276, sdhB, sdhC, sdhD, frdA, frdB, frdC, frdD), as in step 8 of module M00009.
7) Succinate <=> Succinyl-CoA. Reaction R00405 (sucD, sucC), as in step 7 of module M00009.
8) Succinyl-CoA <=> 2-Oxoglutarate. Reaction R01197 (ERDMAN_2701, ERDMAN_2700), as in the alternative to steps 4-5 of module M00009.
9) 2-Oxoglutarate <=> Isocitrate. Reaction R00267 (icd2, icd1), as in step 3 of module M00009.
10) Isocitrate => cis-Aconitate. Reaction R01900 (acn), as in step 2 of module M00009.
11) cis-Aconitate => Citrate. Reaction R01325 (acn), as in step 2 of module M00009.
12) Citrate => (3S)-Citryl-CoA. Reaction R01322. No gene is listed for this step.
13) (3S)-Citryl-CoA => Oxaloacetate + Acetyl-CoA. Reaction R00354. No gene is listed for this step.

Further reactions
  Acetyl-CoA => Malonyl-CoA. ATP + Acetyl-CoA + HCO3- <=> ADP + Orthophosphate + Malonyl-CoA (R00742, EC 6.4.1.2). Catalysed by acetyl-CoA carboxylase biotin carboxyl carrier protein: TB7.3 (ERDMAN_3534); acetyl-CoA/propionyl-CoA/long-chain acyl-CoA carboxylase, biotin carboxylase, biotin carboxyl carrier protein: accA3; acetyl-CoA/propionyl-CoA carboxylase carboxyl transferase subunit: accD6.
  3-Hydroxypropionyl-CoA => Propenoyl-CoA. 3-Hydroxypropionyl-CoA <=> Propenoyl-CoA + H2O (R03045, EC 4.2.1.17). Catalysed by 3-hydroxyacyl-CoA dehydrogenase / enoyl-CoA hydratase / 3-hydroxybutyryl-CoA epimerase: fadB (ERDMAN_0952).
  Crotonoyl-CoA <=> (S)-3-Hydroxybutanoyl-CoA. (S)-3-Hydroxybutanoyl-CoA <=> Crotonoyl-CoA + H2O (R03026, EC 4.2.1.17). Catalysed by 3-hydroxyacyl-CoA dehydrogenase / enoyl-CoA hydratase / 3-hydroxybutyryl-CoA epimerase: fadB.
  (S)-3-Hydroxybutanoyl-CoA <=> Acetoacetyl-CoA. (S)-3-Hydroxybutanoyl-CoA + NAD+ <=> Acetoacetyl-CoA + NADH + H+ (R01975, EC 1.1.1.35). Catalysed by 3-hydroxyacyl-CoA dehydrogenase / enoyl-CoA hydratase / 3-hydroxybutyryl-CoA epimerase: fadB.
  Acetoacetyl-CoA <=> Acetyl-CoA. 2 Acetyl-CoA <=> CoA + Acetoacetyl-CoA (R00238, EC 2.3.1.16, 2.3.1.9). Catalysed by acetyl-CoA C-acetyltransferase: fadA2 (ERDMAN_0272), fadA (ERDMAN_0951), ERDMAN_1011, fadA3 (ERDMAN_1199), fadA4 (ERDMAN_1483), ERDMAN_2059, ltp3 (ERDMAN_3863), fadA5 (ERDMAN_3891), fadA6 (ERDMAN_3901).
  (2S)-Ethylmalonyl-CoA <=> (2R)-Ethylmalonyl-CoA (R09979, EC 5.1.99.1). Catalysed by methylmalonyl-CoA/ethylmalonyl-CoA epimerase: ERDMAN_1481.
  Glycine => L-Serine. 5,10-Methylenetetrahydrofolate + Glycine + H2O <=> Tetrahydrofolate + L-Serine (R00945, EC 2.1.2.1). Catalysed by glycine hydroxymethyltransferase: glyA2 (ERDMAN_0083), glyA (ERDMAN_1225).
  (S)-Malate <=> Pyruvate. (S)-Malate + NAD+ <=> Pyruvate + CO2 + NADH + H+ (R00214, EC 1.1.1.38). Catalysed by malate dehydrogenase (oxaloacetate-decarboxylating): mez (ERDMAN_2557).
  Acetate => Acetyl-CoA. ATP + Acetate + CoA <=> AMP + Diphosphate + Acetyl-CoA (R00235, EC 6.2.1.1). Catalysed by acetyl-CoA synthetase: acs (ERDMAN_4014).
  10-Formyltetrahydrofolate => 5,10-Methenyltetrahydrofolate. 5,10-Methenyltetrahydrofolate + H2O <=> 10-Formyltetrahydrofolate + H+ (R01655, EC 3.5.4.9). Catalysed by methylenetetrahydrofolate dehydrogenase (NADP+) / methenyltetrahydrofolate cyclohydrolase: folD (ERDMAN_3678).
  5,10-Methenyltetrahydrofolate => 5,10-Methylenetetrahydrofolate. 5,10-Methylenetetrahydrofolate + NADP+ <=> 5,10-Methenyltetrahydrofolate + NADPH (R01220, EC 1.5.1.5). Catalysed by methylenetetrahydrofolate dehydrogenase (NADP+) / methenyltetrahydrofolate cyclohydrolase: folD.
  3-Oxopropanoate => Acetyl-CoA. 3-Oxopropanoate + CoA + NAD+ <=> Acetyl-CoA + CO2 + NADH + H+ (R00705, EC 1.2.1.18, 1.2.1.27). Catalysed by malonate-semialdehyde dehydrogenase (acetylating) / methylmalonate-semialdehyde dehydrogenase: mmsA (ERDMAN_0833).
  3-Oxopropanoate => Acetyl-CoA. 3-Oxopropanoate + CoA + NADP+ <=> Acetyl-CoA + CO2 + NADPH + H+ (R00706, EC 1.2.1.18). Catalysed by malonate-semialdehyde dehydrogenase (acetylating) / methylmalonate-semialdehyde dehydrogenase: mmsA.
  D-Ribose 5-phosphate <=> 5-Phospho-alpha-D-ribose 1-diphosphate. ATP + D-Ribose 5-phosphate <=> AMP + 5-Phospho-alpha-D-ribose 1-diphosphate (R01049, EC 2.7.6.1). Catalysed by ribose-phosphate pyrophosphokinase: prsA (ERDMAN_1131).
  Pyruvate => Acetyl-CoA. Pyruvate + CoA + NAD+ <=> Acetyl-CoA + CO2 + NADH + H+ (R00209, EC 1.2.1.104). Catalysed by pyruvate dehydrogenase E1 component: aceE (ERDMAN_2466); dihydrolipoyl dehydrogenase: lpd; pyruvate dehydrogenase E2 component (dihydrolipoyllysine-residue acetyltransferase): dlaT (ERDMAN_2433).
  (S)-3-Hydroxybutanoyl-CoA <=> Acetoacetyl-CoA. (S)-3-Hydroxybutanoyl-CoA + NADP+ <=> Acetoacetyl-CoA + NADPH + H+ (R01976, EC 1.1.1.157). Catalysed by 3-hydroxybutyryl-CoA dehydrogenase: fadB2 (ERDMAN_0513), fadB3 (ERDMAN_1884).
  2-Oxoglutarate => Succinyl-CoA. 2-Oxoglutarate + CoA + NAD+ <=> Succinyl-CoA + CO2 + NADH + H+ (R08549, EC 1.2.1.105). Catalysed by dihydrolipoyl dehydrogenase: lpd; multifunctional 2-oxoglutarate metabolism enzyme: kgd.
  alpha-D-Glucose 6-phosphate <=> beta-D-Fructose 6-phosphate (R02740, EC 5.3.1.9). Catalysed by glucose-6-phosphate isomerase: pgi.
  L-Serine => Ammonia + Pyruvate. L-Serine <=> Pyruvate + Ammonia (R00220, EC 4.3.1.17, 4.3.1.19). Catalysed by L-serine dehydratase: sdaA (ERDMAN_0082); threonine dehydratase: ilvA (ERDMAN_1735).
  Formaldehyde => Formate. S-(Hydroxymethyl)glutathione + NAD+ <=> S-Formylglutathione + NADH + H+ (R06983, EC 1.1.1.284). Catalysed by S-(hydroxymethyl)glutathione dehydrogenase / alcohol dehydrogenase: adhB (ERDMAN_0843).

Modules complete in this genome
  Serine biosynthesis, glycerate-3P => serine (M00020)
  Cysteine biosynthesis, serine => cysteine (M00021)
  Citrate cycle, first carbon oxidation, oxaloacetate => 2-oxoglutarate (M00010)
  Citrate cycle, second carbon oxidation, 2-oxoglutarate => oxaloacetate (M00011)
  Glyoxylate cycle (M00012)
  Glycolysis, core module involving three-carbon compounds (M00002)
  Pentose phosphate pathway (Pentose phosphate cycle) (M00004)
  PRPP biosynthesis, ribose-5P => PRPP (M00005)
  Pentose phosphate pathway, oxidative phase, glucose-6P => ribulose-5P (M00006)
  Glycolysis (Embden-Meyerhof pathway), glucose => pyruvate (M00001)
  Pentose phosphate pathway, non-oxidative phase, fructose-6P => ribose-5P (M00007)
  Citrate cycle (TCA cycle, Krebs cycle) (M00009)
  Propanoyl-CoA metabolism, propanoyl-CoA => succinyl-CoA (M00741)
  Glycine cleavage system (M00621)
  Phosphate acetyltransferase-acetate kinase pathway, acetyl-CoA => acetate (M00579)
  Pyruvate oxidation, pyruvate => acetyl-CoA (M00307)
  Methylcitrate cycle (M00982)
